Pentose phosphate pathway in Corynebacterium glutamicum ATCC 13032
Subsystem of eciCW773-basic (HanhanXioyoge/ECOMAP), a genome-scale metabolic model of Corynebacterium glutamicum ATCC 13032. It holds 14 reactions and 7 genes.
The model file names no subsystems; reactions are grouped by the subsystem or pathway that their identifiers have in BiGG, VMH, KEGG or MetaCyc, so a group may be only a fragment of its pathway.

- D-Glucose 6-phosphate + Nicotinamide adenine dinucleotide phosphate => 6-phospho-D-glucono-1,5-lactone + H+ + Nicotinamide adenine dinucleotide phosphate - reduced in the cytosol. glucose 6-phosphate dehydrogenase (EC 1.1.1.49), encoded by Cgl1576.
- 6-phospho-D-glucono-1,5-lactone + H+ + Nicotinamide adenine dinucleotide phosphate - reduced => D-Glucose 6-phosphate + Nicotinamide adenine dinucleotide phosphate in the cytosol. glucose 6-phosphate dehydrogenase (reversible) (EC 1.1.1.49), encoded by Cgl1576.
- 6-phospho-D-glucono-1,5-lactone + H2O => 6-Phospho-D-gluconate + H+ in the cytosol. 6-phosphogluconolactonase (EC 3.1.1.31), encoded by Cgl1578.
- 6-Phospho-D-gluconate + Nicotinamide adenine dinucleotide phosphate => CO2 + Nicotinamide adenine dinucleotide phosphate - reduced + D-Ribulose 5-phosphate in the cytosol. phosphogluconate dehydrogenase (EC 1.1.1.44), encoded by Cgl1452.
- D-Ribulose 5-phosphate => D-Xylulose 5-phosphate in the cytosol. ribulose 5-phosphate 3-epimerase (EC 5.1.3.1), encoded by Cgl1598.
- D-Xylulose 5-phosphate => D-Ribulose 5-phosphate in the cytosol. ribulose 5-phosphate 3-epimerase (reversible) (EC 5.1.3.1), encoded by Cgl1598.
- D-Ribulose 5-phosphate => alpha-D-Ribose 5-phosphate in the cytosol. ribose-5-phosphate isomerase (reversible) (EC 5.3.1.6), encoded by Cgl2423.
- alpha-D-Ribose 5-phosphate => D-Ribulose 5-phosphate in the cytosol. ribose-5-phosphate isomerase (EC 5.3.1.6), encoded by Cgl2423.
- alpha-D-Ribose 5-phosphate + D-Xylulose 5-phosphate => Glyceraldehyde 3-phosphate + Sedoheptulose 7-phosphate in the cytosol. transketolase (EC 2.2.1.1), encoded by Cgl1574.
- Glyceraldehyde 3-phosphate + Sedoheptulose 7-phosphate => D-Erythrose 4-phosphate + D-Fructose 6-phosphate in the cytosol. transaldolase (EC 2.2.1.2), encoded by Cgl1575.
- D-Erythrose 4-phosphate + D-Fructose 6-phosphate => Glyceraldehyde 3-phosphate + Sedoheptulose 7-phosphate in the cytosol. transaldolase (reversible) (EC 2.2.1.2), encoded by Cgl1575.
- Glyceraldehyde 3-phosphate + Sedoheptulose 7-phosphate => alpha-D-Ribose 5-phosphate + D-Xylulose 5-phosphate in the cytosol. transketolase (reversible) (EC 2.2.1.1), encoded by Cgl1574.
- D-Erythrose 4-phosphate + D-Xylulose 5-phosphate => D-Fructose 6-phosphate + Glyceraldehyde 3-phosphate in the cytosol. transketolase (EC 2.2.1.2), encoded by Cgl1575.
- D-Fructose 6-phosphate + Glyceraldehyde 3-phosphate => D-Erythrose 4-phosphate + D-Xylulose 5-phosphate in the cytosol. transketolase (reversible) (EC 2.2.1.2), encoded by Cgl1575.

Genes: Cgl1576, Cgl1452, Cgl1578, Cgl1598, Cgl2423, Cgl1575, Cgl1574